Peptide metabolism in Listeria grayi DSM 20601
Subsystem of Listeria grayi DSM 20601 (opencobra/cobratoolbox), a genome-scale metabolic model of Listeria grayi DSM 20601. It holds 18 reactions and 4 genes.

- L-alanyl-L-aspartate + H2O ⇌ L-alanine + L-aspartate(1-) in the cytosol. Hydrolysis of L-alanyl-L-aspartate, encoded by 525367.9.peg.1382 or 525367.9.peg.2056 or 525367.9.peg.2412 or 525367.9.peg.549.
- L-alanyl-L-glutamine + H2O ⇌ L-alanine + L-glutamine in the cytosol. Hydrolysis of L-alanyl-L-glutamine, encoded by 525367.9.peg.1382 or 525367.9.peg.2056 or 525367.9.peg.2412 or 525367.9.peg.549.
- L-alanyl-L-glutamate + H2O ⇌ L-alanine + L-glutamate(1-) in the cytosol. Hydrolysis of L-alanyl-L-glutamate, encoded by 525367.9.peg.1382 or 525367.9.peg.2056 or 525367.9.peg.2412 or 525367.9.peg.549.
- L-alanylglycine + H2O ⇌ L-alanine + Glycine in the cytosol. Hydrolysis of L-alanylglycine, encoded by 525367.9.peg.1382 or 525367.9.peg.2056 or 525367.9.peg.2412 or 525367.9.peg.549.
- L-alanyl-L-histidine + H2O ⇌ L-alanine + L-histidine in the cytosol. Hydrolysis of L-alanyl-L-histidine, encoded by 525367.9.peg.1382 or 525367.9.peg.2056 or 525367.9.peg.2412 or 525367.9.peg.549.
- L-alanyl-L-leucine + H2O ⇌ L-alanine + L-leucine in the cytosol. Hydrolysis of L-alanyl-L-leucine, encoded by 525367.9.peg.1382 or 525367.9.peg.2056 or 525367.9.peg.2412 or 525367.9.peg.549.
- L-alanyl-L-threonine + H2O ⇌ L-alanine + L-threonine in the cytosol. Hydrolysis of L-alanyl-L-threonine, encoded by 525367.9.peg.1382 or 525367.9.peg.2056 or 525367.9.peg.2412 or 525367.9.peg.549.
- H2O + L-methionyl-L-alanine ⇌ L-alanine + L-methionine in the cytosol. Hydrolysis of L-methionyl-L-alanine, encoded by 525367.9.peg.1382 or 525367.9.peg.2056 or 525367.9.peg.2412 or 525367.9.peg.549.
- Glycyl-L-methionine + H2O ⇌ Glycine + L-methionine in the cytosol. Hydrolysis of Glycyl-L-methionine, encoded by 525367.9.peg.1382 or 525367.9.peg.2056 or 525367.9.peg.2412 or 525367.9.peg.549.
- Glycyl-L-asparagine + H2O ⇌ L-asparagine + Glycine in the cytosol. Hydrolysis of Glycyl-L-asparagine, encoded by 525367.9.peg.1382 or 525367.9.peg.2056 or 525367.9.peg.2412 or 525367.9.peg.549.
- Glycyl-L-aspartate + H2O ⇌ L-aspartate(1-) + Glycine in the cytosol. Hydrolysis of Glycyl-L-aspartate, encoded by 525367.9.peg.1382 or 525367.9.peg.2056 or 525367.9.peg.2412 or 525367.9.peg.549.
- Glycyl-L-glutamine + H2O ⇌ L-glutamine + Glycine in the cytosol. Hydrolysis of Glycyl-L-glutamine, encoded by 525367.9.peg.1382 or 525367.9.peg.2056 or 525367.9.peg.2412 or 525367.9.peg.549.
- Glycyl-L-glutamate + H2O ⇌ L-glutamate(1-) + Glycine in the cytosol. Hydrolysis of Glycyl-L-glutamate, encoded by 525367.9.peg.1382 or 525367.9.peg.2056 or 525367.9.peg.2412 or 525367.9.peg.549.
- Glycylleucine + H2O ⇌ Glycine + L-leucine in the cytosol. Hydrolysis of Glycylleucine (EC 3.4.11.2), encoded by 525367.9.peg.1382 or 525367.9.peg.2056 or 525367.9.peg.2412 or 525367.9.peg.549.
- Glycylphenylalanine + H2O ⇌ Glycine + L-phenylalanine in the cytosol. Hydrolysis of Glycylphenylalanine (EC 3.4.11.2, 3.4.13), encoded by 525367.9.peg.1382 or 525367.9.peg.2056 or 525367.9.peg.2412 or 525367.9.peg.549.
- Glycylproline + H2O ⇌ Glycine + L-proline in the cytosol. Hydrolysis of Prolylglycine (EC 3.4.13.18), encoded by 525367.9.peg.1382 or 525367.9.peg.2056 or 525367.9.peg.2412 or 525367.9.peg.549.
- Glycyl-L-tyrosine + H2O ⇌ Glycine + L-tyrosine in the cytosol. Hydrolysis of Glycyl-L-tyrosine, encoded by 525367.9.peg.1382 or 525367.9.peg.2056 or 525367.9.peg.2412 or 525367.9.peg.549.
- Gly-Cys + H2O → L-cysteine + Glycine in the cytosol. Gly-Cys aminopeptidase, encoded by 525367.9.peg.1382 or 525367.9.peg.2056 or 525367.9.peg.2412 or 525367.9.peg.549.

Genes: 525367.9.peg.1382, 525367.9.peg.2056, 525367.9.peg.2412, 525367.9.peg.549